One subsystem of iJO1366b (jarlemag/Metabolic-network-analysis), a genome-scale metabolic model of Escherichia coli str. K-12 substr. MG1655: 14 reactions and 15 genes.

1. D-serine dehydrogenase
   NADP+ + D-Serine <-> 2-Aminomalonate semialdehyde + H+ + NADPH  (cytoplasm)
   Genes: ydfG [b1539]

2. L-serine dehydrogenase, EC 1.1.1.276
   NADP+ + L-Serine <-> 2-Aminomalonate semialdehyde + H+ + NADPH  (cytoplasm)
   Genes: ydfG [b1539]

3. glycerate kinase, EC 2.7.1.31
   ATP + (R)-Glycerate -> D-Glycerate 2-phosphate + ADP + H+  (cytoplasm)
   Genes: garK [b3124]

4. N-methyltryptophan oxidase, EC 1.5.3.2
   N-Methyltryptophan + H2O + O2 -> Formaldehyde + Hydrogen peroxide + L-Tryptophan  (cytoplasm)
   Genes: solA [b1059]

5. phosphoglycerate dehydrogenase, EC 1.1.1.95
   3-Phospho-D-glycerate + NAD+ -> 3-Phosphohydroxypyruvate + H+ + NADH  (cytoplasm)
   Genes: serA [b2913]

6. phosphoserine transaminase, EC 2.6.1.52
   3-Phosphohydroxypyruvate + L-Glutamate -> 2-Oxoglutarate + O-Phospho-L-serine  (cytoplasm)
   Genes: serC [b0907]

7. phosphoserine phosphatase (L-serine), EC 3.1.3.3
   H2O + O-Phospho-L-serine -> Phosphate + L-Serine  (cytoplasm)
   Genes: serB [b4388]

8. glycine hydroxymethyltransferase, reversible, EC 2.1.2.1
   L-Serine + 5,6,7,8-Tetrahydrofolate <-> Glycine + H2O + 5,10-Methylenetetrahydrofolate  (cytoplasm)
   Genes: glyA [b2551]

9. glycine C-acetyltransferase, EC 2.3.1.29
   Acetyl-CoA + Glycine <-> L-2-Amino-3-oxobutanoate + CoA  (cytoplasm)
   Genes: kbl [b3617]

10. L-serine deaminase, EC 4.3.1.17
   L-Serine -> Ammonium + Pyruvate  (cytoplasm)
   Genes: tdcG [b4471] or sdaA [b1814] or sdaB [b2797] or tnaA [b3708]

11. phospho-L-serine phosphatase (periplasmic), EC 3.1.3.3
   H2O + O-Phospho-L-serine -> Phosphate + L-Serine  (periplasm)
   Genes: aphA [b4055]

12. sarcosine oxidase, EC 1.5.3.1
   H2O + O2 + Sarcosine -> Formaldehyde + Glycine + Hydrogen peroxide  (cytoplasm)
   Genes: solA [b1059]

13. D-serine deaminase, EC 4.3.1.18
   D-Serine -> Ammonium + Pyruvate  (cytoplasm)
   Genes: dsdA [b2366]

14. L-threonine dehydrogenase, EC 1.1.1.103
   NAD+ + L-Threonine -> L-2-Amino-3-oxobutanoate + H+ + NADH  (cytoplasm)
   Genes: tdh [b3616]

Subsystem: Glycine and Serine Metabolism